One subsystem of blankName (saracardoso/Metabolic_Models), a genome-scale metabolic model of Homo sapiens: 7 reactions and 18 genes.

- acetoacetate + ATP + CoA → acetoacetyl-CoA + AMP + PPi in the cytosol. MAR01436 (EC 6.2.1.16), encoded by AACS. PMID 4073493.
- acetoacetyl-CoA + CoA → 2 acetyl-CoA in the cytosol. MAR01434 (EC 2.3.1.9), encoded by ACAT2. PMID 10064897, 10806397, 1121274, 11330060, 15733928, 1679347, 16927236, 17236799, 1735445, 1979337, 3194209, 6131897, 6378901, 7911016, 8241273. Closed in the default model.
- butyryl-CoA + FAD → crotonyl-CoA + FADH2 in the mitochondria. MAR03163 (EC 1.3.99.3), encoded by ACAD10 or ACADM or ACADS or ACAD8 or ACAD9 or ACADSB or ACAD11. PMID 13295225, 3597357. Closed in the default model.
- (R)-3-hydroxybutanoyl-CoA ⇌ crotonyl-CoA + H2O in the mitochondria. MAR07709 (EC 4.2.1.55), encoded by ECHDC2.
- (R)-3-hydroxybutanoate + NAD+ ⇌ acetoacetate + H+ + NADH in the mitochondria. MAR04461 (EC 1.1.1.30), encoded by BDH1 or BDH2. PMID 1639787, 3355176, 3705199, 475768, 719045, 7686368, 8608144, 8679568.
- acetoacetyl-CoA + acetyl-CoA + H2O → CoA + H+ + HMG-CoA in the peroxisome. MAR04604 (EC 2.3.3.10), encoded by HMGCS1. PMID 11087424, 11108725, 1358203, 7893153.
- 2-hydroxybutyrate + NAD+ ⇌ 2-oxobutyrate + H+ + NADH in the cytosol. MAR05351 (EC 1.1.1.27), encoded by LDHB or UEVLD or LDHC or LDHAL6A or LDHAL6B.

Subsystem: Butanoate metabolism